Biosynthesis of amino acids - Streptococcus pyogenes MGAS15252 (serotype M59)
KEGG pathway stg01230
Organism: Streptococcus pyogenes MGAS15252 (serotype M59) (Prokaryotes > Bacteria > Bacilli > Streptococcus)
The steps and any description are KEGG's general ones. This genome's genes are matched to them by orthology.
Class: Pathway map

This map presents a modular architecture of the biosynthesis pathways of twenty amino acids, which may be viewed as consisting of the core part and its extensions. The core part is the KEGG module for conversion of three-carbon compounds from glyceraldehyde-3P to pyruvate, together with the pathways around serine and glycine. This KEGG module is the most conserved one in the KEGG MODULE database and is found in almost all the completely sequenced genomes. The extensions are the pathways containing the reaction modules RM001, RM033, RM032, and RM002 for biosynthesis of branched-chain amino acids (left) and basic amino acids (bottom), and the pathways for biosynthesis of histidine and aromatic amino acids (top right). It is interesting to note that the so-called essential amino acids that cannot be synthesized in human and other organisms generally appear in these extensions. Furthermore, the bottom extension of basic amino acids appears to be most divergent containing multiple pathways for lysine biosynthesis and multiple gene sets for arginine biosynthesis.

## Shikimate pathway, phosphoenolpyruvate + erythrose-4P => chorismate (module M00022, complete in this genome)
Step 1: Phosphoenolpyruvate + D-Erythrose 4-phosphate => 2-Dehydro-3-deoxy-D-arabino-heptonate 7-phosphate. Phosphoenolpyruvate + D-Erythrose 4-phosphate + H2O <=> 2-Dehydro-3-deoxy-D-arabino-heptonate 7-phosphate + Orthophosphate (R01826, EC 2.5.1.54). Catalysed by 3-deoxy-7-phosphoheptulonate synthase: aroA.2 (MGAS15252_1182).
Step 2: 2-Dehydro-3-deoxy-D-arabino-heptonate 7-phosphate => 3-Dehydroquinate. 2-Dehydro-3-deoxy-D-arabino-heptonate 7-phosphate <=> 3-Dehydroquinate + Orthophosphate (R03083, EC 4.2.3.4). Catalysed by 3-dehydroquinate synthase: aroB (MGAS15252_1183).
Step 3: 3-Dehydroquinate => 3-Dehydroshikimate. 3-Dehydroquinate <=> 3-Dehydroshikimate + H2O (R03084, EC 4.2.1.10). Catalysed by 3-dehydroquinate dehydratase I: aroD (MGAS15252_0652).
Step 4: 3-Dehydroshikimate => Shikimate. Shikimate + NADP+ <=> 3-Dehydroshikimate + NADPH + H+ (R02413, EC 1.1.1.25). Catalysed by shikimate dehydrogenase: aroE.1 (MGAS15252_0470).
Step 5: Shikimate => Shikimate 3-phosphate. ATP + Shikimate <=> ADP + Shikimate 3-phosphate (R02412, EC 2.7.1.71). Catalysed by shikimate kinase: aroK (MGAS15252_1039).
Step 6: Shikimate 3-phosphate => 5-O-(1-Carboxyvinyl)-3-phosphoshikimate. Phosphoenolpyruvate + Shikimate 3-phosphate <=> Orthophosphate + 5-O-(1-Carboxyvinyl)-3-phosphoshikimate (R03460, EC 2.5.1.19). Catalysed by 3-phosphoshikimate 1-carboxyvinyltransferase: aroA.1 (MGAS15252_1040).
Step 7: 5-O-(1-Carboxyvinyl)-3-phosphoshikimate => Chorismate. 5-O-(1-Carboxyvinyl)-3-phosphoshikimate <=> Chorismate + Orthophosphate (R01714, EC 4.2.3.5). Catalysed by chorismate synthase: aroC (MGAS15252_0653).

## Glycolysis, core module involving three-carbon compounds (module M00002, complete in this genome)
Step 1: Glycerone phosphate <=> D-Glyceraldehyde 3-phosphate. D-Glyceraldehyde 3-phosphate <=> Glycerone phosphate (R01015, EC 5.3.1.1). Catalysed by triosephosphate isomerase (TIM): tpiA (MGAS15252_0535).
Step 2: D-Glyceraldehyde 3-phosphate <=> 3-Phospho-D-glyceroyl phosphate. D-Glyceraldehyde 3-phosphate + Orthophosphate + NAD+ <=> 3-Phospho-D-glyceroyl phosphate + NADH + H+ (R01061, EC 1.2.1.12). Catalysed by glyceraldehyde 3-phosphate dehydrogenase (phosphorylating): plr (MGAS15252_0260).
Step 3: 3-Phospho-D-glyceroyl phosphate <=> 3-Phospho-D-glycerate. ATP + 3-Phospho-D-glycerate <=> ADP + 3-Phospho-D-glyceroyl phosphate (R01512, EC 2.7.2.3). Catalysed by phosphoglycerate kinase: pgk (MGAS15252_1445).
Step 4: 3-Phospho-D-glycerate <=> 2-Phospho-D-glycerate. 2-Phospho-D-glycerate <=> 3-Phospho-D-glycerate (R01518, EC 5.4.2.11). Catalysed by 2,3-bisphosphoglycerate-dependent phosphoglycerate mutase: gpmA (MGAS15252_1103).
Step 5: 2-Phospho-D-glycerate <=> Phosphoenolpyruvate. 2-Phospho-D-glycerate <=> Phosphoenolpyruvate + H2O (R00658, EC 4.2.1.11). Catalysed by enolase 1/2/3: eno (MGAS15252_0584).
Step 6: Phosphoenolpyruvate => Pyruvate. ATP + Pyruvate <=> ADP + Phosphoenolpyruvate (R00200, EC 2.7.1.40). Catalysed by pyruvate kinase: pyk (MGAS15252_0990).

## Pentose phosphate pathway, non-oxidative phase, fructose-6P => ribose-5P (module M00007, complete in this genome)
Step 1: D-Fructose 6-phosphate + D-Glyceraldehyde 3-phosphate <=> D-Erythrose 4-phosphate + D-Xylulose 5-phosphate (R01067, EC 2.2.1.1). Catalysed by transketolase: tkt (MGAS15252_1272).
Step 2: D-Erythrose 4-phosphate + D-Fructose 6-phosphate <=> Sedoheptulose 7-phosphate + D-Glyceraldehyde 3-phosphate. Sedoheptulose 7-phosphate + D-Glyceraldehyde 3-phosphate <=> D-Erythrose 4-phosphate + D-Fructose 6-phosphate (R08575, EC 2.2.1.2). Catalysed by transaldolase: MGAS15252_1273, MGAS15252_1508.
Step 3: Sedoheptulose 7-phosphate + D-Glyceraldehyde 3-phosphate <=> D-Ribose 5-phosphate + D-Xylulose 5-phosphate (R01641, EC 2.2.1.1). Catalysed by transketolase: tkt.
Step 4: D-Xylulose 5-phosphate <=> D-Ribulose 5-phosphate. D-Ribulose 5-phosphate <=> D-Xylulose 5-phosphate (R01529, EC 5.1.3.1). Catalysed by ribulose-phosphate 3-epimerase: rpe (MGAS15252_0251).
Step 5: D-Ribulose 5-phosphate <=> D-Ribose 5-phosphate. D-Ribose 5-phosphate <=> D-Ribulose 5-phosphate (R01056, EC 5.3.1.6). Catalysed by ribose 5-phosphate isomerase A: rpiA (MGAS15252_0720).

## Proline biosynthesis, glutamate => proline (module M00015, complete in this genome)
Step 1: L-Glutamate => L-Glutamyl 5-phosphate. ATP + L-Glutamate <=> ADP + L-Glutamyl 5-phosphate (R00239, EC 2.7.2.11). Catalysed by glutamate 5-kinase: proB (MGAS15252_1268).
Step 2: L-Glutamyl 5-phosphate => L-Glutamate 5-semialdehyde. L-Glutamate 5-semialdehyde + Orthophosphate + NADP+ <=> L-Glutamyl 5-phosphate + NADPH + H+ (R03313, EC 1.2.1.41). Catalysed by glutamate-5-semialdehyde dehydrogenase: proA (MGAS15252_1267).
Step 3: L-Glutamate 5-semialdehyde => (S)-1-Pyrroline-5-carboxylate. L-Glutamate 5-semialdehyde <=> (S)-1-Pyrroline-5-carboxylate + H2O (R03314). Non-enzymatic.
Step 4: (S)-1-Pyrroline-5-carboxylate => L-Proline. L-Proline + NADP+ <=> (S)-1-Pyrroline-5-carboxylate + NADPH + H+ (R01251, EC 1.5.1.2). Catalysed by pyrroline-5-carboxylate reductase: proC (MGAS15252_0130).

## Cysteine biosynthesis, serine => cysteine (module M00021, complete in this genome)
Step 1: L-Serine => O-Acetyl-L-serine. L-Serine + Acetyl-CoA <=> O-Acetyl-L-serine + CoA (R00586, EC 2.3.1.30). Catalysed by serine O-acetyltransferase: cysE (MGAS15252_1505).
Step 2: O-Acetyl-L-serine + Hydrogen sulfide => L-Cysteine. O-Acetyl-L-serine + Hydrogen sulfide <=> L-Cysteine + Acetate (R00897, EC 2.5.1.47). Catalysed by cysteine synthase: cysM (MGAS15252_1225).

## Cysteine biosynthesis, methionine => cysteine (module M00609, partly present)
Step 1: L-Methionine => S-Adenosyl-L-methionine. Orthophosphate + Diphosphate + S-Adenosyl-L-methionine <=> ATP + L-Methionine + H2O (R00177, EC 2.5.1.6). Catalysed by S-adenosylmethionine synthetase: MGAS15252_0474, metK (MGAS15252_1047).
Step 2: S-Adenosyl-L-methionine => S-Adenosyl-L-homocysteine. Reaction R10404. No gene is listed for this step.
Step 3: S-Adenosyl-L-homocysteine => S-Ribosyl-L-homocysteine. S-Adenosyl-L-homocysteine + H2O <=> S-Ribosyl-L-homocysteine + Adenine (R00194, EC 3.2.2.9). Catalysed by adenosylhomocysteine nucleosidase: pfs (MGAS15252_0398).
Step 4: S-Ribosyl-L-homocysteine => L-Homocysteine. S-Ribosyl-L-homocysteine <=> (S)-4,5-Dihydroxypentane-2,3-dione + L-Homocysteine (R01291, EC 4.4.1.21). Catalysed by S-ribosylhomocysteine lyase: luxS (MGAS15252_1245).
Step 5: L-Homocysteine => L-Cystathionine. Reaction R10305. No gene is listed for this step.
Step 6: L-Cystathionine => L-Cysteine. Reaction R01001. No gene is listed for this step.

## Formaldehyde assimilation, ribulose monophosphate pathway (module M00345, partly present)
Step 1: D-Ribulose 5-phosphate + Formaldehyde <=> D-arabino-Hex-3-ulose 6-phosphate. Reaction R05338. No gene is listed for this step.
Step 2: D-arabino-Hex-3-ulose 6-phosphate <=> D-Fructose 6-phosphate. Reaction R05339. No gene is listed for this step.
Step 3: D-Fructose 6-phosphate <=> D-Fructose 1,6-bisphosphate. ATP + D-Fructose 6-phosphate <=> ADP + D-Fructose 1,6-bisphosphate (R00756, EC 2.7.1.11). Catalysed by 6-phosphofructokinase 1: pfkA (MGAS15252_0991).
Step 4: D-Fructose 1,6-bisphosphate <=> D-Glyceraldehyde 3-phosphate. D-Fructose 1,6-bisphosphate <=> Glycerone phosphate + D-Glyceraldehyde 3-phosphate (R01068, EC 4.1.2.13). Catalysed by fructose-bisphosphate aldolase, class II: fba (MGAS15252_1451).

## Further reactions
3-Methyl-2-oxobutanoic acid <=> L-Valine. L-Valine + 2-Oxoglutarate <=> 3-Methyl-2-oxobutanoic acid + L-Glutamate (R01214, EC 2.6.1.42). Catalysed by branched-chain amino acid aminotransferase: bcaT (MGAS15252_0739).
(S)-3-Methyl-2-oxopentanoic acid <=> L-Isoleucine. L-Isoleucine + 2-Oxoglutarate <=> (S)-3-Methyl-2-oxopentanoic acid + L-Glutamate (R02199, EC 2.6.1.42). Catalysed by branched-chain amino acid aminotransferase: bcaT.
Chorismate => Anthranilate. Chorismate + Ammonia <=> Anthranilate + Pyruvate + H2O (R00985, EC 4.1.3.27). Catalysed by anthranilate synthase component II: trpG (MGAS15252_1540).
Chorismate => Anthranilate. Chorismate + L-Glutamine <=> Anthranilate + Pyruvate + L-Glutamate (R00986, EC 4.1.3.27). Catalysed by anthranilate synthase component II: trpG.
Carbamoyl phosphate + L-Ornithine => L-Citrulline. Carbamoyl phosphate + L-Ornithine <=> Orthophosphate + L-Citrulline (R01398, EC 2.1.3.3). Catalysed by ornithine carbamoyltransferase: arcB (MGAS15252_1155).
Chorismate <=> Prephenate (R01715, EC 5.4.99.5). Catalysed by chorismate mutase: MGAS15252_0575.
D-Ribose 5-phosphate => 5-Phospho-alpha-D-ribose 1-diphosphate. ATP + D-Ribose 5-phosphate <=> AMP + 5-Phospho-alpha-D-ribose 1-diphosphate (R01049, EC 2.7.6.1). Catalysed by ribose-phosphate pyrophosphokinase: MGAS15252_0039, MGAS15252_0846.
L-Aspartate => L-Asparagine. ATP + L-Aspartate + Ammonia <=> AMP + Diphosphate + L-Asparagine (R00483, EC 6.3.1.1). Catalysed by aspartate--ammonia ligase: asnA (MGAS15252_1151).
L-Glutamate => L-Glutamine. ATP + L-Glutamate + Ammonia <=> ADP + Orthophosphate + L-Glutamine (R00253, EC 6.3.1.2). Catalysed by glutamine synthetase: glnA (MGAS15252_1442).
Glycine <=> L-Serine. 5,10-Methylenetetrahydrofolate + Glycine + H2O <=> Tetrahydrofolate + L-Serine (R00945, EC 2.1.2.1). Catalysed by glycine hydroxymethyltransferase: glyA (MGAS15252_0867).
L-Serine => Pyruvate. L-Serine <=> Pyruvate + Ammonia (R00220, EC 4.3.1.17). Catalysed by L-serine dehydratase: sdhB (MGAS15252_1730), sdhA (MGAS15252_1731).
2-Oxoglutarate <=> L-Glutamate. L-Alanine + 2-Oxoglutarate <=> Pyruvate + L-Glutamate (R00258, EC 2.6.1.2). Catalysed by alanine-synthesizing transaminase: MGAS15252_1359.
(S)-1-Pyrroline-5-carboxylate => L-Proline. L-Proline + NAD+ <=> (S)-1-Pyrroline-5-carboxylate + NADH + H+ (R01248, EC 1.5.1.2). Catalysed by pyrroline-5-carboxylate reductase: proC.
O-Phospho-L-serine => L-Cysteine. O-Phospho-L-serine + Hydrogen sulfide <=> L-Cysteine + Orthophosphate (R07274, EC 2.5.1.47). Catalysed by cysteine synthase: cysM.
L-Leucine <=> 4-Methyl-2-oxopentanoate. L-Leucine + 2-Oxoglutarate <=> 4-Methyl-2-oxopentanoate + L-Glutamate (R01090, EC 2.6.1.42). Catalysed by branched-chain amino acid aminotransferase: bcaT.

## Modules complete in this genome
Cysteine biosynthesis, serine => cysteine (M00021)
Shikimate pathway, phosphoenolpyruvate + erythrose-4P => chorismate (M00022)
Glycolysis, core module involving three-carbon compounds (M00002)
PRPP biosynthesis, ribose-5P => PRPP (M00005)
Pentose phosphate pathway, non-oxidative phase, fructose-6P => ribose-5P (M00007)
Proline biosynthesis, glutamate => proline (M00015)
